Lactobacillus floricola DSM 23037 = JCM 16512 (Tjmoutinho/Lactobacillus): Steroid biosynthesis
Organism: Holzapfeliella floricola DSM 23037 = JCM 16512
4 reactions and 1 gene.
The model file names no subsystems; reactions are grouped by the subsystem or pathway that their identifiers have in BiGG, VMH, KEGG or MetaCyc, so a group may be only a fragment of its pathway.

1. rxn07312, EC 2.1.1.41
   S-Adenosyl-L-methionine + Cycloartenol <-> S-Adenosyl-homocysteine + H+ + 24-Methylenecycloartanol  (cytosol)
   Genes: 1423744_._3_._peg_._383

2. S-Adenosyl-L-methionine:zymosterol C-methyltransferase, EC 2.1.1.41
   S-Adenosyl-L-methionine + Zymosterol <-> S-Adenosyl-homocysteine + H+ + Fecosterol  (cytosol)
   Genes: 1423744_._3_._peg_._383

3. (S)-2,3-Epoxysqualene mutase (cyclizing, lanosterol-forming), EC 5.4.99.7
   Lanosterol -> Squalene 2,3-oxide  (cytosol)

4. squalene,NADPH:oxygen oxidoreductase (2,3-epoxidizing), EC 1.14.13.132, 1.14.99.7
   H2O + NADP + Squalene 2,3-oxide -> NADPH + O2 + H+ + Supraene  (cytosol)